One subsystem of 226185.9 (emmamglass/PATHGENN), a genome-scale metabolic model of Enterococcus faecalis V583: 13 reactions and 18 genes.
The model file names no subsystems; reactions are grouped by the subsystem or pathway that their identifiers have in BiGG, VMH, KEGG or MetaCyc, so a group may be only a fragment of its pathway.
The model names genes by KEGG entries, such as efa:EF1131. These are probably homologs, not this organism's own genes.

- L-ribulose-5-phosphate <=> D-Xylulose5-phosphate in the cytosol. L-ribulose-5-phosphate 4-epimerase (EC 5.1.3.4), encoded by efa:EF1131.
- ATP + D-Lyxulose <=> ADP + H+ + D-Xylulose5-phosphate in the cytosol. Xylulokinase (EC 2.7.1.17), encoded by efa:EF0557.
- alpha-D-Xylose <=> D-Lyxulose in the cytosol. D-xylose aldose-ketose-isomerase (EC 5.3.1.5), encoded by efa:EF0556.
- UTP + Glucose-1-phosphate <=> PPi + UDP-glucose in the cytosol. GALU (EC 2.7.7.9), encoded by efa:EF1746.
- L-Lyxulose + ATP <=> L-Xylulose 1-phosphate + ADP + H+ in the cytosol. Atp:L-Xylulose 1-Phosphotransferase (EC 2.7.1.5), encoded by efs:EFS1_0313.
- L-Xylulose 1-phosphate <=> Glycerone-phosphate + Glycolaldehyde in the cytosol. L-Xylulose 1-Phosphate Glycolaldehyde-Lyase (Glycerone-Phosphate-Forming) (EC 4.1.2.19), encoded by efi:OG1RF_10321.
- 3-keto-L-gulonate-6-phosphate + H+ => L-Xylulose 5-phosphate + CO2 in the cytosol. 3-dehydro-L-gulonate-6-phosphate carboxy-lyase (EC 4.1.1.85), encoded by efa:EF1129.
- L-ribulose-5-phosphate <=> L-Xylulose 5-phosphate in the cytosol. Ribulose Phosphate 3 Epimerase (EC 5.-.-.-, 5.1.3.1, 5.1.3.22), encoded by ssil:SOLI23_06880 or efa:EF1130.
- 5-Dehydro-4-deoxy-D-glucuronate <=> 2,5-Diketo-3-deoxy-D-gluconate in the cytosol. 5-Dehydro-4-deoxy-D-glucuronate ketol-isomerase (EC 5.3.1.17), encoded by efi:OG1RF_10312 or efa:EF2264.
- 2-keto-3-deoxygluconate + NAD <=> 2,5-Diketo-3-deoxy-D-gluconate + NADH + H+ in the cytosol. 2-Dehydro-3-deoxy-D-gluconate:NAD+ 5-oxidoreductase (EC 1.1.1.125, 1.1.1.127), encoded by lal:AT746_02835 or txy:Thexy_2035.
- 2,5-Dioxopentanoate + H2O + NADP <=> NADPH + 2-Oxoglutarate + 2 H+ in the cytosol. 2,5-dioxopentanoate:NADP+ 5-oxidoreductase (EC 1.2.1.26, 1.2.1.3), encoded by efi:OG1RF_10198 or sld:T261_0279.
- D-Mannonate => H2O + 2-keto-3-deoxygluconate in the cytosol. D-mannonate hydro-lyase (EC 4.2.1.8), encoded by efa:EF3135.
- beta-D-Xylose + NADP <=> D-Xylonolactone + NADPH + H+ in the cytosol. D-xylose:NADP+ 1-oxidoreductase (EC 1.1.1.179), encoded by pta:HPL003_12505 or pkb:B4V02_20495.

Genes: lal:AT746_02835, txy:Thexy_2035, efa:EF1131, efa:EF0556, efa:EF1746, efs:EFS1_0313, efa:EF1129, efi:OG1RF_10312, efa:EF2264, ssil:SOLI23_06880, efa:EF1130, efi:OG1RF_10198, sld:T261_0279, efa:EF0557, efa:EF3135, pta:HPL003_12505, pkb:B4V02_20495, efi:OG1RF_10321

Subsystem: Pentose and glucuronate interconversions